# Pyrimidine metabolism - Serratia sp. NGAS9
KEGG pathway sern00240
Organism: Serratia sp. NGAS9 (Prokaryotes > Bacteria > Enterobacteria > Serratia)
The steps and any description are KEGG's general ones. This genome's genes are matched to them by orthology.
Only part of this genome's gene assignments is listed here.
Class: Metabolism > Nucleotide metabolism

## De novo pyrimidine biosynthesis, glutamine (+ PRPP) => UMP (module M00051, complete in this genome)
1. L-Glutamine => Carbamoyl phosphate. 2 ATP + L-Glutamine + HCO3- + H2O <=> 2 ADP + Orthophosphate + L-Glutamate + Carbamoyl phosphate (R00575, EC 6.3.5.5). Catalysed by carbamoyl-phosphate synthase large subunit: carB (GUC32_03220); carbamoyl-phosphate synthase small subunit: carA (GUC32_03215).
2. Carbamoyl phosphate => N-Carbamoyl-L-aspartate. Carbamoyl phosphate + L-Aspartate <=> Orthophosphate + N-Carbamoyl-L-aspartate (R01397, EC 2.1.3.2). Catalysed by aspartate carbamoyltransferase catalytic subunit: pyrB (GUC32_02335); aspartate carbamoyltransferase regulatory subunit: pyrI (GUC32_02330).
3. N-Carbamoyl-L-aspartate <=> (S)-Dihydroorotate. (S)-Dihydroorotate + H2O <=> N-Carbamoyl-L-aspartate (R01993, EC 3.5.2.3). Catalysed by dihydroorotase: pyrC (GUC32_09230).
4. (S)-Dihydroorotate <=> Orotate. (S)-Dihydroorotate + Quinone <=> Orotate + Hydroquinone (R01868, EC 1.3.5.2). Catalysed by dihydroorotate dehydrogenase: pyrD (GUC32_08570).
5. Orotate + 5-Phospho-alpha-D-ribose 1-diphosphate <=> Orotidine 5'-phosphate. Orotidine 5'-phosphate + Diphosphate <=> Orotate + 5-Phospho-alpha-D-ribose 1-diphosphate (R01870, EC 2.4.2.10). Catalysed by orotate phosphoribosyltransferase: pyrE (GUC32_23910).
6. Orotidine 5'-phosphate => UMP. Orotidine 5'-phosphate <=> UMP + CO2 (R00965, EC 4.1.1.23). Catalysed by orotidine-5'-phosphate decarboxylase: pyrF (GUC32_12995).

## Pyrimidine deoxyribonucleotide biosynthesis, UDP => dTTP (module M00938, complete in this genome)
1. UDP => dUDP. dUDP + Thioredoxin disulfide + H2O <=> Thioredoxin + UDP (R02018, EC 1.17.4.1). Catalysed by ribonucleoside-diphosphate reductase alpha chain: nrdA (GUC32_16845), nrdE (GUC32_19085); ribonucleoside-diphosphate reductase beta chain: nrdB (GUC32_16850), nrdF (GUC32_19090).
2. dUDP <=> dUTP. Reaction R02331.
3. dUTP => dUMP. Reaction R02100.
4. dUMP => dTMP. dUMP + 5,10-Methylenetetrahydrofolate <=> Dihydrofolate + dTMP (R02101, EC 2.1.1.45). Catalysed by thymidylate synthase: thyA (GUC32_19630).
5. dTMP => dTDP. ATP + dTMP <=> ADP + dTDP (R02094, EC 2.7.4.9). Catalysed by dTMP kinase: GUC32_09305.
6. dTDP <=> dTTP. Reaction R02093.

## Pyrimidine ribonucleotide biosynthesis, UMP => UDP/UTP,CDP/CTP (module M00052, partly present)
1. UMP <=> UDP. ATP + UMP <=> ADP + UDP (R00158, EC 2.7.4.22). Catalysed by uridylate kinase: pyrH (GUC32_19435).
2. UDP <=> UTP. Reaction R00156.
3. UTP => CTP. ATP + UTP + Ammonia <=> ADP + Orthophosphate + CTP (R00571, EC 6.3.4.2). Catalysed by CTP synthase: pyrG (GUC32_03635). Alternatively: ATP + UTP + L-Glutamine + H2O <=> ADP + Orthophosphate + CTP + L-Glutamate (R00573, EC 6.3.4.2). Catalysed by CTP synthase: pyrG.
4. CTP <=> CDP. Reaction R00570.

## Further reactions
* 3-Oxopropanoate => 3-Hydroxypropanoate. 3-Hydroxypropanoate + NADP+ <=> 3-Oxopropanoate + NADPH + H+ (R09289, EC 1.1.1.-). Catalysed by 3-hydroxy acid dehydrogenase / malonic semialdehyde reductase: ydfG (GUC32_11260).
* UMP => Uridine. UMP + H2O <=> Uridine + Orthophosphate (R00963, EC 3.1.3.5). Catalysed by 5'/3'-nucleotidase: surE (GUC32_03775); 5'-nucleotidase / UDP-sugar diphosphatase: ushA (GUC32_05070).
* Uridine => Uracil. Uridine + H2O <=> Uracil + D-Ribose (R01080, EC 3.2.2.3). Catalysed by pyrimidine-specific ribonucleoside hydrolase: rihA (GUC32_05375); inosine/uridine nucleosidase: rihB (GUC32_21695).
* Uridine <=> Uracil. Uridine + Orthophosphate <=> Uracil + alpha-D-Ribose 1-phosphate (R01876, EC 2.4.2.2). Catalysed by purine/pyrimidine-nucleoside phosphorylase: ppnP (GUC32_04580).
* dUMP => dUDP. ATP + dUMP <=> ADP + dUDP (R02098, EC 2.7.4.9). Catalysed by dTMP kinase: GUC32_09305.
* dUMP => Deoxyuridine. dUMP + H2O <=> Deoxyuridine + Orthophosphate (R02102, EC 3.1.3.5). Catalysed by 5'/3'-nucleotidase: surE; 5'-nucleotidase / UDP-sugar diphosphatase: ushA.
* Deoxyuridine <=> Uracil. Deoxyuridine + Orthophosphate <=> Uracil + 2-Deoxy-D-ribose 1-phosphate (R02484, EC 2.4.2.4). Catalysed by thymidine phosphorylase: deoA (GUC32_02975).
* dTMP => Thymidine. dTMP + H2O <=> Thymidine + Orthophosphate (R01569, EC 3.1.3.5). Catalysed by 5'/3'-nucleotidase: surE; 5'-nucleotidase / UDP-sugar diphosphatase: ushA.
* Thymidine <=> Thymine + 2-Deoxy-D-ribose 1-phosphate. Thymidine + Orthophosphate <=> Thymine + 2-Deoxy-D-ribose 1-phosphate (R01570, EC 2.4.2.2, 2.4.2.4). Catalysed by thymidine phosphorylase: deoA; purine/pyrimidine-nucleoside phosphorylase: ppnP.
* dTTP => dTMP. dTTP + H2O <=> dTMP + Diphosphate (R11323, EC 3.6.1.9). Catalysed by nucleoside triphosphate diphosphatase: mazG (GUC32_03630).
* UTP => UMP. UTP + H2O <=> UMP + Diphosphate (R00662, EC 3.6.1.9). Catalysed by nucleoside triphosphate diphosphatase: mazG.
* UTP => dUTP. UTP + Formate <=> dUTP + CO2 + H2O (R11635, EC 1.1.98.6). Catalysed by ribonucleoside-triphosphate reductase (formate): nrdD (GUC32_02280).
* CTP => CMP. CTP + H2O <=> CMP + Diphosphate (R00515, EC 3.6.1.9). Catalysed by nucleoside triphosphate diphosphatase: mazG.
* Cytosine => Uracil. Cytosine + H2O <=> Uracil + Ammonia (R00974, EC 3.5.4.1). Catalysed by cytosine/creatinine deaminase: codA (GUC32_22735).
* Cytosine <=> Cytidine. Cytidine + Orthophosphate <=> Cytosine + alpha-D-Ribose 1-phosphate (R02296, EC 2.4.2.2). Catalysed by purine/pyrimidine-nucleoside phosphorylase: ppnP.
* CMP => Cytidine. CMP + H2O <=> Cytidine + Orthophosphate (R00511, EC 3.1.3.5). Catalysed by 5'/3'-nucleotidase: surE; 5'-nucleotidase / UDP-sugar diphosphatase: ushA.
* CDP => dCDP. dCDP + Thioredoxin disulfide + H2O <=> Thioredoxin + CDP (R02024, EC 1.17.4.1). Catalysed by ribonucleoside-diphosphate reductase alpha chain: nrdA, nrdE; ribonucleoside-diphosphate reductase beta chain: nrdB, nrdF.
* dCMP => Deoxycytidine. dCMP + H2O <=> Deoxycytidine + Orthophosphate (R01664, EC 3.1.3.5). Catalysed by 5'/3'-nucleotidase: surE; 5'-nucleotidase / UDP-sugar diphosphatase: ushA.
* Deoxycytidine => Deoxyuridine. Deoxycytidine + H2O <=> Deoxyuridine + Ammonia (R02485, EC 3.5.4.5). Catalysed by cytidine deaminase: cdd (GUC32_07405).
* Cytidine => Uridine. Cytidine + H2O <=> Uridine + Ammonia (R01878, EC 3.5.4.5). Catalysed by cytidine deaminase: cdd.
* Cytidine => Cytosine. Cytidine + H2O <=> Cytosine + D-Ribose (R02137, EC 3.2.2.8). Catalysed by pyrimidine-specific ribonucleoside hydrolase: rihA.
* CTP => dCTP. CTP + Formate <=> dCTP + CO2 + H2O (R11636, EC 1.1.98.6). Catalysed by ribonucleoside-triphosphate reductase (formate): nrdD.
* 5-Methylcytosine => Thymine. 5-Methylcytosine + H2O <=> Thymine + Ammonia (R01411, EC 3.5.4.1). Catalysed by cytosine/creatinine deaminase: codA.
* 3'-UMP => Uridine. 3'-UMP + H2O <=> Uridine + Orthophosphate (R01877, EC 3.1.3.6). Catalysed by 5'/3'-nucleotidase: surE.
* 3'-CMP => Cytidine. 3'-CMP + H2O <=> Cytidine + Orthophosphate (R02370, EC 3.1.3.6). Catalysed by 5'/3'-nucleotidase: surE.

## Modules complete in this genome
* De novo pyrimidine biosynthesis, glutamine (+ PRPP) => UMP (M00051)
* Pyrimidine deoxyribonucleotide biosynthesis, UDP => dTTP (M00938)
